One subsystem of bin1 (pavan-kumar-s/community_modelling), a genome-scale metabolic model of an organism or community that the file does not name: 13 reactions and 7 genes.

- NAD + L-Malate <=> H+ + NADH + Oxaloacetate in the cytosol. (S)-malate:NAD+ oxidoreductase (EC 1.1.1.37), encoded by NODE_2_751200_750325.
- H2O + Acetyl-CoA + Oxaloacetate => H+ + CoA + Citrate in the cytosol. acetyl-CoA:oxaloacetate C-acetyltransferase (thioester-hydrolysing) (EC 2.3.3.16, 2.3.3.1, 4.1.3.7), encoded by NODE_3_497188_495908.
- Citrate <=> Isocitrate in the cytosol. citrate hydroxymutase (EC 4.2.1.3, 4.2.1.4), encoded by (NODE_1_668394_671063 or NODE_5_295166_297760) and NODE_5_169580_171742.
- Isocitrate <=> Glyoxalate + Succinate in the cytosol. isocitrate glyoxylate-lyase (succinate-forming) (EC 4.1.3.1), encoded by NODE_7_3520_4821.
- D-threo-Isocitric acid <=> Glyoxalate + Succinate in the cytosol. isocitrate glyoxylate-lyase (succinate-forming) (EC 4.1.3.1), encoded by NODE_7_3520_4821.
- D-erythro-Isocitric acid <=> Glyoxalate + Succinate in the cytosol. isocitrate glyoxylate-lyase (succinate-forming) (EC 4.1.3.1), encoded by NODE_7_3520_4821.
- H2O + Glyoxalate + Acetyl-CoA => H+ + CoA + L-Malate in the cytosol. acetyl-CoA:glyoxylate C-acetyltransferase (thioester-hydrolysing, carboxymethyl-forming) (EC 2.3.3.9, 4.1.3.2), encoded by NODE_7_1887_3485.
- Isocitrate <=> H2O + cis-Aconitate in the cytosol. isocitrate hydro-lyase (cis-aconitate-forming) (EC 4.2.1.3, 4.2.1.4), encoded by (NODE_1_668394_671063 or NODE_5_295166_297760) and NODE_5_169580_171742.
- Citrate <=> H2O + cis-Aconitate in the cytosol. citrate hydro-lyase (cis-aconitate-forming) (EC 4.2.1.3, 4.2.1.4), encoded by (NODE_1_668394_671063 or NODE_5_295166_297760) and NODE_5_169580_171742.
- D-threo-Isocitric acid <=> H2O + cis-Aconitate in the cytosol. isocitrate hydro-lyase (cis-aconitate-forming) (EC 4.2.1.3, 4.2.1.4), encoded by (NODE_1_668394_671063 or NODE_5_295166_297760) and NODE_5_169580_171742.
- D-erythro-Isocitric acid <=> H2O + cis-Aconitate in the cytosol. isocitrate hydro-lyase (cis-aconitate-forming) (EC 4.2.1.3, 4.2.1.4), encoded by (NODE_1_668394_671063 or NODE_5_295166_297760) and NODE_5_169580_171742.
- Citrate <=> D-threo-Isocitric acid in the cytosol. citrate hydroxymutase (EC 4.2.1.3, 4.2.1.4), encoded by (NODE_1_668394_671063 or NODE_5_295166_297760) and NODE_5_169580_171742.
- Citrate <=> D-erythro-Isocitric acid in the cytosol. citrate hydroxymutase (EC 4.2.1.3, 4.2.1.4), encoded by (NODE_1_668394_671063 or NODE_5_295166_297760) and NODE_5_169580_171742.

Genes: NODE_2_751200_750325, NODE_3_497188_495908, NODE_7_1887_3485, NODE_7_3520_4821, NODE_1_668394_671063, NODE_5_295166_297760, NODE_5_169580_171742

Subsystem: glyoxylate cycle